PHAs Metabolism in an organism or community that the file does not name
Subsystem of SRR9275018.asm1 (Gibbons-Lab/2021_microbiome_course_data), a genome-scale metabolic model of an organism or community that the file does not name. It holds 73 reactions and 1 gene.
The model file names no subsystems; reactions are grouped by the subsystem or pathway that their identifiers have in BiGG, VMH, KEGG or MetaCyc, so a group may be only a fragment of its pathway.

1. 3R  3 Hydroxyacyl CoANADP oxidoreductase (RHACOAR101)
   3 oxo 4Z decenoyl CoA + H+ + NADPH ⇌ 3 Hydroxy 4Z decenoyl CoA + NADP+  (cytosol)

2. 3 hydroxyacyl Coa dehydratase   R  3 hydroxy  4Z  decenyl CoA (RECOAH26)
   3 Hydroxy 4Z decenoyl CoA ⇌ 2 trans 4 cis decadienoyl CoA + H2O  (cytosol)

3. R hydroxy phenyl acyl CoA thioesterase  C101 (RHACOAEP101)
   3 Hydroxy 4Z decenoyl CoA + H2O → 3 Hydroxy 4Z decenic acid + CoA + H+  (cytosol)
   Genes: k141_51_40

4. R 3 Hydroxyacid Acyl CoA Synthetase  C101 (ACSPHAC101)
   3 Hydroxy 4Z decenic acid + ATP + CoA → 3 Hydroxy 4Z decenoyl CoA + AMP + Diphosphate  (cytosol)

5. R  Hydroxyacyl CoANADP oxidoreductase (RHACOAR141d5)
   3 oxo 5Z tetradecenyl CoA + H+ + NADPH ⇌ 3 hydroxy 5Z tetradecenyl CoA + NADP+  (cytosol)

6. 3 hydroxyacyl Coa dehydratase   3R  3 hydroxy  5Z  tetradecenyl CoA (RECOAH23)
   3 hydroxy 5Z tetradecenyl CoA ⇌ H2O + Trans cis tetradeca 2 5 dienoyl CoA  (cytosol)

7. R hydroxy acyl CoA thioesterase  C141 (RHACOAE141d5)
   3 hydroxy 5Z tetradecenyl CoA + H2O → 3 hydroxy 5Z tetradecenic acid + CoA + H+  (cytosol)
   Genes: k141_51_40

8. R 3 Hydroxyacid Acyl CoA Synthetase  C141 (ACSPHAC141d5)
   3 hydroxy 5Z tetradecenic acid + ATP + CoA → 3 hydroxy 5Z tetradecenyl CoA + AMP + Diphosphate  (cytosol)

9. 3R  3 Hydroxyacyl CoANADP oxidoreductase (RHACOAR70)
   3 oxoheptanoyl CoA + H+ + NADPH ⇌ 3 Hydroxyheptanoyl CoA + NADP+  (cytosol)

10. 3 hydroxyacyl Coa dehydratase   3R  3 hydroxyheptanoyl CoA (RECOAH9)
   3 Hydroxyheptanoyl CoA ⇌ H2O + Hep 2 enoyl CoA  (cytosol)

11. R hydroxy acyl CoA thioesterase  C70 (RHACOAE70)
   3 Hydroxyheptanoyl CoA + H2O → 3 hydroxyheptanoic acid + CoA + H+  (cytosol)
   Genes: k141_51_40

12. R 3 Hydroxyacid Acyl CoA Synthetase  C70 (ACSPHAC70)
   3 hydroxyheptanoic acid + ATP + CoA → 3 Hydroxyheptanoyl CoA + AMP + Diphosphate  (cytosol)

13. 3R  3 Hydroxyacyl CoANADP oxidoreductase (RHACOAR90)
   3 Oxononanoyl CoA + H+ + NADPH ⇌ 3 Hydroxynonanoyl CoA + NADP+  (cytosol)

14. 3 hydroxyacyl Coa dehydratase   3R  3 hydroxynonanoyl CoA (RECOAH10)
   3 Hydroxynonanoyl CoA ⇌ H2O + Nona 2 enoyl CoA  (cytosol)

15. R hydroxy acyl CoA thioesterase  C90 (RHACOAE90)
   3 Hydroxynonanoyl CoA + H2O → 3 hydroxynonanoic acid + CoA + H+  (cytosol)
   Genes: k141_51_40

16. R 3 Hydroxyacid Acyl CoA Synthetase  C90 (ACSPHAC90)
   3 hydroxynonanoic acid + ATP + CoA → 3 Hydroxynonanoyl CoA + AMP + Diphosphate  (cytosol)

17. R  Hydroxyacyl CoANADP oxidoreductase (RHACOARP100)
   3 Oxophenyldecanoyl CoA + H+ + NADPH ⇌ 3 Hydroxyphenyldecanoyl CoA + NADP+  (cytosol)

18. 3 hydroxyacyl Coa dehydratase   3R  3 hydroxyphenyldecanoyl CoA (RECOAH11)
   3 Hydroxyphenyldecanoyl CoA ⇌ H2O + Phenyl deca 2 enoyl CoA  (cytosol)

19. R hydroxy phenyl acyl CoA thioesterase  Phenyl C100 (RHACOAEP100)
   3 Hydroxyphenyldecanoyl CoA + H2O → 3 Hydroxy 10 phenyldecanoic acid + CoA + H+  (cytosol)
   Genes: k141_51_40

20. R 3 Hydroxyacid Acyl CoA Synthetase  Phenyl C100 (ACSPHACP100)
   3 Hydroxy 10 phenyldecanoic acid + ATP + CoA → 3 Hydroxyphenyldecanoyl CoA + AMP + Diphosphate  (cytosol)

21. R  Hydroxyacyl CoANADP oxidoreductase (RHACOARP40)
   3 Oxophenylbutanoyl CoA + H+ + NADPH ⇌ 3 Hydroxyphenylbutanoyl CoA + NADP+  (cytosol)

22. 3 hydroxyacyl Coa dehydratase   3R  3 hydroxyphenylbutanoyl CoA (RECOAH17)
   3 Hydroxyphenylbutanoyl CoA ⇌ H2O + 4 Phenyl but 2 enoyl CoA  (cytosol)

23. R hydroxy phenyl acyl CoA thioesterase  Phenyl C40 (RHACOAEP40)
   3 Hydroxyphenylbutanoyl CoA + H2O → 3 Hydroxyphenylbutanoic acid + CoA + H+  (cytosol)
   Genes: k141_51_40

24. R 3 Hydroxyacid Acyl CoA Synthetase  Phenyl C40 (ACSPHACP40)
   3 Hydroxyphenylbutanoic acid + ATP + CoA → 3 Hydroxyphenylbutanoyl CoA + AMP + Diphosphate  (cytosol)

25. R  Hydroxyacyl CoANADP oxidoreductase (RHACOARP50)
   3 Oxophenylpentanoyl CoA + H+ + NADPH ⇌ 3 Hydroxyphenylpentanoyl CoA + NADP+  (cytosol)

26. 3 hydroxyacyl Coa dehydratase   3R  3 hydroxyphenylpentanoyl CoA (RECOAH16)
   3 Hydroxyphenylpentanoyl CoA ⇌ H2O + Phenyl pent 2 enoyl CoA  (cytosol)

27. R hydroxy phenyl acyl CoA thioesterase  Phenyl C50 (RHACOAEP50)
   3 Hydroxyphenylpentanoyl CoA + H2O → 3 Hydroxy 5 phenylpentanoic acic + CoA + H+  (cytosol)
   Genes: k141_51_40

28. R 3 Hydroxyacid Acyl CoA Synthetase  Phenyl C50 (ACSPHACP50)
   3 Hydroxy 5 phenylpentanoic acic + ATP + CoA → 3 Hydroxyphenylpentanoyl CoA + AMP + Diphosphate  (cytosol)

29. R  Hydroxyacyl CoANADP oxidoreductase (RHACOARP60)
   3 Oxophenylhexanoyl CoA + H+ + NADPH ⇌ 3 Hydroxyphenylhexanoyl CoA + NADP+  (cytosol)

30. 3 hydroxyacyl Coa dehydratase   3R  3 hydroxyphenylhexanoyl CoA (RECOAH15)
   3 Hydroxyphenylhexanoyl CoA ⇌ H2O + Phenyl hexa 2 enoyl CoA  (cytosol)

31. R hydroxy phenyl acyl CoA thioesterase  Phenyl C60 (RHACOAEP60)
   3 Hydroxyphenylhexanoyl CoA + H2O → 3 Hydroxy 6 phenylhexanoic acid + CoA + H+  (cytosol)
   Genes: k141_51_40

32. R 3 Hydroxyacid Acyl CoA Synthetase  Phenyl C60 (ACSPHACP60)
   3 Hydroxy 6 phenylhexanoic acid + ATP + CoA → 3 Hydroxyphenylhexanoyl CoA + AMP + Diphosphate  (cytosol)

33. R  Hydroxyacyl CoANADP oxidoreductase (RHACOARP70)
   3 Oxophenylheptanoyl CoA + H+ + NADPH ⇌ 3 Hydroxyphenylheptanoyl CoA + NADP+  (cytosol)

34. 3 hydroxyacyl Coa dehydratase   3R  3 hydroxyphenylheptanoyl CoA (RECOAH14)
   3 Hydroxyphenylheptanoyl CoA ⇌ H2O + Phenyl hepta 2 enoyl CoA  (cytosol)

35. R hydroxy phenyl acyl CoA thioesterase  Phenyl C70 (RHACOAEP70)
   3 Hydroxyphenylheptanoyl CoA + H2O → 3 Hydroxy 7 phenylheptanoic acid + CoA + H+  (cytosol)
   Genes: k141_51_40

36. R 3 Hydroxyacid Acyl CoA Synthetase  Phenyl C70 (ACSPHACP70)
   3 Hydroxy 7 phenylheptanoic acid + ATP + CoA → 3 Hydroxyphenylheptanoyl CoA + AMP + Diphosphate  (cytosol)

37. R  Hydroxyacyl CoANADP oxidoreductase (RHACOARP80)
   3 Oxophenyloctanoyl CoA + H+ + NADPH ⇌ 3 Hydroxyphenyloctanoyl CoA + NADP+  (cytosol)

38. 3 hydroxyacyl Coa dehydratase   3R  3 hydroxyphenyloctanoyl CoA (RECOAH13)
   3 Hydroxyphenyloctanoyl CoA ⇌ H2O + Phenyl octa 2 enoyl CoA  (cytosol)

39. R hydroxy phenyl acyl CoA thioesterase  Phenyl C80 (RHACOAEP80)
   3 Hydroxyphenyloctanoyl CoA + H2O → 3 Hydroxy 8 phenyloctanoic acid + CoA + H+  (cytosol)
   Genes: k141_51_40

40. R 3 Hydroxyacid Acyl CoA Synthetase  Phenyl C80 (ACSPHACP80)
   3 Hydroxy 8 phenyloctanoic acid + ATP + CoA → 3 Hydroxyphenyloctanoyl CoA + AMP + Diphosphate  (cytosol)

41. R  Hydroxyacyl CoANADP oxidoreductase (RHACOARP90)
   3 Oxophenylnonanoyl CoA + H+ + NADPH ⇌ 3 Hydroxyphenylnonanoyl CoA + NADP+  (cytosol)

42. 3 hydroxyacyl Coa dehydratase   3R  3 hydroxyphenylnonanoyl CoA (RECOAH12)
   3 Hydroxyphenylnonanoyl CoA ⇌ H2O + Phenyl nona 2 enoyl CoA  (cytosol)

43. R hydroxy phenyl acyl CoA thioesterase  Phenyl C90 (RHACOAEP90)
   3 Hydroxyphenylnonanoyl CoA + H2O → 3 Hydroxy 9 phenylnonanoic acid + CoA + H+  (cytosol)
   Genes: k141_51_40

44. R 3 Hydroxyacid Acyl CoA Synthetase  Phenyl C90 (ACSPHACP90)
   3 Hydroxy 9 phenylnonanoic acid + ATP + CoA → 3 Hydroxyphenylnonanoyl CoA + AMP + Diphosphate  (cytosol)

45. R  Hydroxyacyl CoANADP oxidoreductase (RHACOART60)
   3 Oxo 6 acetylthiohexanoyl CoA + H+ + NADPH ⇌ 3 Hydroxy 6 acetylthiohexanoyl CoA + NADP+  (cytosol)

46. 3 hydroxyacyl Coa dehydratase   3R  3 hydroxy 6 acetylthiohexanoyl CoA (RECOAH19)
   3 Hydroxy 6 acetylthiohexanoyl CoA ⇌ 6 acetylthiohex 2 enoyl CoA + H2O  (cytosol)

47. R hydroxy acetylthio acyl CoA thioesterase  Acetylthio C60 (RHACOAET60)
   3 Hydroxy 6 acetylthiohexanoyl CoA + H2O → 3 Hydroxy 6acetylthiohexanoic acid + CoA + H+  (cytosol)
   Genes: k141_51_40

48. R 3 Hydroxyacid Acyl CoA Synthetase  Acetylthio C60 (ACSPHACT60)
   3 Hydroxy 6acetylthiohexanoic acid + ATP + CoA → 3 Hydroxy 6 acetylthiohexanoyl CoA + AMP + Diphosphate  (cytosol)

49. R 3 Hydroxyacid Acyl CoA Synthetase  C100 (ACSPHAC100)
   3 hydroxydecanoic acid + ATP + CoA → (R)-Hydroxydecanoyl-CoA + AMP + Diphosphate  (cytosol)

50. R hydroxy acyl CoA thioesterase  C100 (RHACOAE100)
   (R)-Hydroxydecanoyl-CoA + H2O → 3 hydroxydecanoic acid + CoA + H+  (cytosol)
   Genes: k141_51_40

51. R 3 Hydroxyacid Acyl CoA Synthetase  C120 (ACSPHAC120)
   3 Hydroxydodecanoic acid + ATP + CoA → (R)-3-Hydroxydodecanoyl-CoA + AMP + Diphosphate  (cytosol)

52. R hydroxy acyl CoA thioesterase  C120 (RHACOAE120)
   (R)-3-Hydroxydodecanoyl-CoA + H2O → 3 Hydroxydodecanoic acid + CoA + H+  (cytosol)
   Genes: k141_51_40

53. R 3 Hydroxyacid Acyl CoA Synthetase  C121 (ACSPHAC121)
   3 Hydroxydodecanoic 5 en acid + ATP + CoA → (R)-Hydroxydodecanoyl-5-en-CoA + AMP + Diphosphate  (cytosol)

54. R hydroxy acyl CoA thioesterase  C121 (RHACOAE121)
   (R)-Hydroxydodecanoyl-5-en-CoA + H2O → 3 Hydroxydodecanoic 5 en acid + CoA + H+  (cytosol)
   Genes: k141_51_40

55. R 3 Hydroxyacid Acyl CoA Synthetase  C121d6 (ACSPHAC121d6)
   3 Hydroxydodecanoic 6 en acid + ATP + CoA → 3 hydroxy 6Z dodedecenyl CoA + AMP + Diphosphate  (cytosol)

56. R hydroxy acyl CoA thioesterase  C121d6 (RHACOAE121d6)
   3 hydroxy 6Z dodedecenyl CoA + H2O → 3 Hydroxydodecanoic 6 en acid + CoA + H+  (cytosol)
   Genes: k141_51_40

57. R 3 Hydroxyacid Acyl CoA Synthetase  C140 (ACSPHAC140)
   3 Hydroxytetradecanoic acid + ATP + CoA → (R)-3-hydroxytetradecanoyl-coa + AMP + Diphosphate  (cytosol)

58. R hydroxy acyl CoA thioesterase  C140 (RHACOAE140)
   (R)-3-hydroxytetradecanoyl-coa + H2O → 3 Hydroxytetradecanoic acid + CoA + H+  (cytosol)
   Genes: k141_51_40

59. R 3 Hydroxyacid Acyl CoA Synthetase  C141 (ACSPHAC141)
   3 hydroxy cis myristol 7 en + ATP + CoA → (R)-3-hydroxy-cis-myristol-7-eoyl-CoA + AMP + Diphosphate  (cytosol)

60. R hydroxy acyl CoA thioesterase  C141 (RHACOAE141)
   (R)-3-hydroxy-cis-myristol-7-eoyl-CoA + H2O → 3 hydroxy cis myristol 7 en + CoA + H+  (cytosol)
   Genes: k141_51_40

61. R 3 Hydroxyacid Acyl CoA Synthetase  C142 (ACSPHAC142)
   3 hydroxy 5Z 8Z tetradecedienic acid + ATP + CoA → 3 hydroxy 5Z 8Z tetradecedienyl CoA + AMP + Diphosphate  (cytosol)

62. 3 hydroxyacyl Coa dehydratase   3R  3 hydroxy 5Z 8Z  tetradecedienyl CoA (RECOAH24)
   3 hydroxy 5Z 8Z tetradecedienyl CoA ⇌ H2O + Trans cis cis tetradec 2 5 8 trienoyl CoA  (cytosol)

63. R hydroxy acyl CoA thioesterase  C142 (RHACOAE142)
   3 hydroxy 5Z 8Z tetradecedienyl CoA + H2O → 3 hydroxy 5Z 8Z tetradecedienic acid + CoA + H+  (cytosol)
   Genes: k141_51_40

64. R 3 Hydroxyacid Acyl CoA Synthetase  C160 (ACSPHAC160)
   3 Hydroxyhexadecanoic acid + ATP + CoA → 3 Hydroxyhexadecanoyl CoA + AMP + Diphosphate  (cytosol)

65. R hydroxy acyl CoA thioesterase  C160 (RHACOAE160)
   3 Hydroxyhexadecanoyl CoA + H2O → 3 Hydroxyhexadecanoic acid + CoA + H+  (cytosol)
   Genes: k141_51_40

66. R 3 Hydroxyacid Acyl CoA Synthetase  C50 (ACSPHAC50)
   3 Hydroxypentanoic acid + ATP + CoA → 3 Hydroxpypentoyl CoA + AMP + Diphosphate  (cytosol)

67. R hydroxy acyl CoA thioesterase  C50 (RHACOAE50)
   3 Hydroxpypentoyl CoA + H2O → 3 Hydroxypentanoic acid + CoA + H+  (cytosol)
   Genes: k141_51_40

68. R 3 Hydroxyacid Acyl CoA Synthetase  C60 (ACSPHAC60)
   3 hydroxyhexanoic acid + ATP + CoA → (R)-Hydroxyhexanoyl-CoA + AMP + Diphosphate  (cytosol)

69. R hydroxy acyl CoA thioesterase  C60 (RHACOAE60)
   (R)-Hydroxyhexanoyl-CoA + H2O → 3 hydroxyhexanoic acid + CoA + H+  (cytosol)
   Genes: k141_51_40

70. R 3 Hydroxyacid Acyl CoA Synthetase  C80 (ACSPHAC80)
   3 hydroxyoctanoic acid + ATP + CoA → (R)-Hydroxyoctanoyl-CoA + AMP + Diphosphate  (cytosol)

71. R hydroxy acyl CoA thioesterase  C80 (RHACOAE80)
   (R)-Hydroxyoctanoyl-CoA + H2O → 3 hydroxyoctanoic acid + CoA + H+  (cytosol)
   Genes: k141_51_40

72. R 3 Hydroxyacid Acyl CoA Synthetase  Acetylthio C40 (ACSPHACT40)
   3 Hydroxy 4 acetylthiobutanoic acid + ATP + CoA → 3 Hydroxy 4 acetylthiobutanyl CoA + AMP + Diphosphate  (cytosol)

73. R hydroxy acetylthio acyl CoA thioesterase  Acetylthio C40 (RHACOAET40)
   3 Hydroxy 4 acetylthiobutanyl CoA + H2O → 3 Hydroxy 4 acetylthiobutanoic acid + CoA + H+  (cytosol)
   Genes: k141_51_40